One subsystem of EMBL GEMs Eisenbergiella tayi NML 110608, a genome-scale metabolic model of Eisenbergiella tayi NML 110608: 8 reactions and 8 genes.
The model file names no subsystems; reactions are grouped by the subsystem or pathway that their identifiers have in BiGG, VMH, KEGG or MetaCyc, so a group may be only a fragment of its pathway.

- Fumarate + H2O <=> L-Malate in the cytosol. Fumarase (EC 4.2.1.2), encoded by WP_009256245.1 and WP_069151348.1.
- L-Malate + NAD+ <=> H+ + NADH + Oxaloacetate in the cytosol. Malate dehydrogenase (EC 1.1.1.37), encoded by WP_069154089.1.
- Acetyl-CoA + H2O + Oxaloacetate => Citrate + CoA + H+ in the cytosol. Citrate synthase (EC 2.3.3.3), encoded by BLA28_RS27605 [WP_009252844_1] or BLA28_RS16780 [WP_044967111_1].
- Citrate <=> Isocitrate in the cytosol. Aconitase (EC 4.2.1.3), encoded by WP_069150908.1.
- Cis-Aconitate + H2O <=> Isocitrate in the cytosol. Aconitase (half-reaction B, Isocitrate hydro-lyase) (EC 4.2.1.3), encoded by WP_069150908.1.
- Isocitrate + NADP+ <=> 2-Oxoglutarate + CO2 + NADPH in the cytosol. Isocitrate dehydrogenase (NADP) (EC 1.1.1.42), encoded by WP_069152386.1.
- 2-Oxoglutarate + H+ => CO2 + Succinic semialdehyde in the cytosol. 2 oxoglutarate decarboxylase (EC 4.1.1.71), encoded by WP_069154352.1.
- Citrate <=> Cis-Aconitate + H2O in the cytosol. Aconitase (half-reaction A, Citrate hydro-lyase) (EC 4.2.1.3), encoded by WP_069150908.1.

Subsystem: Citric Acid Cycle